Pathway: Pyruvate metabolism - Escherichia coli APEC O1 (APEC)
KEGG pathway ecv00620
Organism: Escherichia coli APEC O1 (APEC) (Prokaryotes > Bacteria > Enterobacteria > Escherichia)
Genes are placed on KEGG's reference pathway by orthology. The organism may not use every step.
Class: Metabolism > Carbohydrate metabolism

[Pyruvate oxidation, pyruvate => acetyl-CoA (module M00307, complete in this genome)]
1) Pyruvate + Thiamin diphosphate => 2-(alpha-Hydroxyethyl)thiamine diphosphate. Pyruvate + Thiamin diphosphate <=> 2-(alpha-Hydroxyethyl)thiamine diphosphate + CO2 (R00014, EC 1.2.4.1). Catalysed by pyruvate dehydrogenase E1 component: aceE (APECO1_1871).
2) 2-(alpha-Hydroxyethyl)thiamine diphosphate + Enzyme N6-(lipoyl)lysine <=> [Dihydrolipoyllysine-residue acetyltransferase] S-acetyldihydrolipoyllysine + Thiamin diphosphate (R03270, EC 1.2.4.1). Catalysed by pyruvate dehydrogenase E1 component: aceE.
3) [Dihydrolipoyllysine-residue acetyltransferase] S-acetyldihydrolipoyllysine <=> Acetyl-CoA + Enzyme N6-(dihydrolipoyl)lysine. Acetyl-CoA + Enzyme N6-(dihydrolipoyl)lysine <=> CoA + [Dihydrolipoyllysine-residue acetyltransferase] S-acetyldihydrolipoyllysine (R02569, EC 2.3.1.12). Catalysed by pyruvate dehydrogenase E2 component (dihydrolipoyllysine-residue acetyltransferase): aceF (APECO1_1870).
* Alternative to steps 1-3: Pyruvate => Acetyl-CoA. Pyruvate + CoA + NAD+ <=> Acetyl-CoA + CO2 + NADH + H+ (R00209, EC 1.2.1.104). Catalysed by pyruvate dehydrogenase E1 component: aceE; dihydrolipoyl dehydrogenase: lpd (APECO1_1869), APECO1_2408; pyruvate dehydrogenase E2 component (dihydrolipoyllysine-residue acetyltransferase): aceF. Alternatively: 2 Reduced ferredoxin + Acetyl-CoA + CO2 + 2 H+ <=> 2 Oxidized ferredoxin + Pyruvate + CoA (R01196, EC 1.2.7.1). Catalysed by pyruvate-ferredoxin/flavodoxin oxidoreductase: ydbK (APECO1_551). Alternatively: Pyruvate + CoA + Oxidized flavodoxin <=> Acetyl-CoA + CO2 + Reduced flavodoxin (R10866, EC 1.2.8.1). Catalysed by pyruvate-ferredoxin/flavodoxin oxidoreductase: ydbK.
4) Enzyme N6-(dihydrolipoyl)lysine <=> Enzyme N6-(lipoyl)lysine. Enzyme N6-(dihydrolipoyl)lysine + NAD+ <=> Enzyme N6-(lipoyl)lysine + NADH + H+ (R07618, EC 1.8.1.4). Catalysed by dihydrolipoyl dehydrogenase: lpd, APECO1_2408.

[Phosphate acetyltransferase-acetate kinase pathway, acetyl-CoA => acetate (module M00579, complete in this genome)]
1) Acetyl-CoA <=> Acetyl phosphate. Acetyl-CoA + Orthophosphate <=> CoA + Acetyl phosphate (R00230, EC 2.3.1.8). Catalysed by phosphotransacetylase: eutI (APECO1_4099).
2) Acetyl phosphate <=> Acetate. ATP + Acetate <=> ADP + Acetyl phosphate (R00315, EC 2.7.2.1). Catalysed by acetate kinase: ackA (APECO1_4268).

[CAM (Crassulacean acid metabolism), dark (module M00168, complete in this genome)]
1) Phosphoenolpyruvate + CO2 => Oxaloacetate. Orthophosphate + Oxaloacetate <=> H2O + Phosphoenolpyruvate + CO2 (R00345, EC 4.1.1.31). Catalysed by phosphoenolpyruvate carboxylase: ppc (APECO1_2511).
2) Oxaloacetate <=> (S)-Malate. (S)-Malate + NAD+ <=> Oxaloacetate + NADH + H+ (R00342, EC 1.1.1.37). Catalysed by malate dehydrogenase: mdh (APECO1_3208).

[Further reactions]
* (S)-Malate <=> Pyruvate + CO2. (S)-Malate + NADP+ <=> Pyruvate + CO2 + NADPH + H+ (R00216, EC 1.1.1.40). Catalysed by malate dehydrogenase (oxaloacetate-decarboxylating)(NADP+): APECO1_4094.
* Pyruvate <=> Phosphoenolpyruvate. ATP + Pyruvate + H2O <=> AMP + Phosphoenolpyruvate + Orthophosphate (R00199, EC 2.7.9.2). Catalysed by pyruvate, water dikinase: pps (APECO1_778).
* Phosphoenolpyruvate => Pyruvate. ATP + Pyruvate <=> ADP + Phosphoenolpyruvate (R00200, EC 2.7.1.40). Catalysed by pyruvate kinase: pykF (APECO1_754), pykA (APECO1_904).
* Acetyl phosphate => Acetate. Acetyl phosphate + H2O <=> Acetate + Orthophosphate (R00317, EC 3.6.1.7). Catalysed by acylphosphatase: yccX (APECO1_73).
* Acetyl-CoA + Formate <=> Pyruvate. Acetyl-CoA + Formate <=> CoA + Pyruvate (R00212, EC 2.3.1.54). Catalysed by formate C-acetyltransferase: pflB (APECO1_15), tdcE (APECO1_3310).
* Acetate <=> Acetyl adenylate. ATP + Acetate <=> Diphosphate + Acetyl adenylate (R00316, EC 6.2.1.1). Catalysed by acetyl-CoA synthetase: acs (APECO1_2386).
* Acetyl adenylate <=> Acetyl-CoA. Acetyl adenylate + CoA <=> AMP + Acetyl-CoA (R00236, EC 6.2.1.1). Catalysed by acetyl-CoA synthetase: acs.
* Acetyl-CoA => Acetoacetyl-CoA. 2 Acetyl-CoA <=> CoA + Acetoacetyl-CoA (R00238, EC 2.3.1.9). Catalysed by acetyl-CoA C-acetyltransferase: yqeF (APECO1_3662), atoB (APECO1_4335).
* Acetyl-CoA => (S)-Malate. (S)-Malate + CoA <=> Acetyl-CoA + H2O + Glyoxylate (R00472, EC 2.3.3.9). Catalysed by malate synthase: aceB (APECO1_2462), glcB (APECO1_3451).
* (S)-Malate <=> Pyruvate. (S)-Malate + NAD+ <=> Pyruvate + CO2 + NADH + H+ (R00214, EC 1.1.1.38). Catalysed by malate dehydrogenase (oxaloacetate-decarboxylating): sfcA (APECO1_615).
* Pyruvate => Acetate. Pyruvate + Ubiquinone + H2O <=> Acetate + Ubiquinol + CO2 (R03145, EC 1.2.5.1). Catalysed by pyruvate dehydrogenase (quinone): poxB (APECO1_1223).
* Acetyl-CoA => Malonyl-CoA. ATP + Acetyl-CoA + HCO3- <=> ADP + Orthophosphate + Malonyl-CoA (R00742, EC 6.4.1.2). Catalysed by acetyl-CoA carboxylase, biotin carboxylase subunit: accC (APECO1_3190); acetyl-CoA carboxylase carboxyl transferase subunit alpha: accA (APECO1_1802); acetyl-CoA carboxylase carboxyl transferase subunit beta: accD (APECO1_4248); acetyl-CoA carboxylase biotin carboxyl carrier protein: accB (APECO1_3191).
* Acetyl-CoA <=> Acetate. Acetyl-CoA + Propanoate <=> Acetate + Propanoyl-CoA (R00928, EC 2.8.3.1). Catalysed by propionate CoA-transferase: APECO1_2185, APECO1_2417.
* Acetyl-CoA => alpha-Isopropylmalate. alpha-Isopropylmalate + CoA <=> Acetyl-CoA + 3-Methyl-2-oxobutanoic acid + H2O (R01213, EC 2.3.3.13). Catalysed by 2-isopropylmalate synthase: leuA (APECO1_1909).
* Pyruvate <=> (R)-Lactate. (R)-Lactate + Quinone <=> Pyruvate + Hydroquinone (R11591, EC 1.1.5.12). Catalysed by D-lactate dehydrogenase (quinone): dld (APECO1_4416).
* (R)-Lactate <=> Pyruvate. (R)-Lactate + NAD+ <=> Pyruvate + NADH + H+ (R00704, EC 1.1.1.28). Catalysed by D-lactate dehydrogenase (quinone): dld; D-lactate dehydrogenase: ldhA (APECO1_554).
* Oxaloacetate <=> Phosphoenolpyruvate. ATP + Oxaloacetate <=> ADP + Phosphoenolpyruvate + CO2 (R00341, EC 4.1.1.49). Catalysed by phosphoenolpyruvate carboxykinase (ATP): pckA (APECO1_3061).
* Phosphoenolpyruvate => Pyruvate. Nucleoside triphosphate + Pyruvate <=> NDP + Phosphoenolpyruvate (R02320, EC 2.7.1.40). Catalysed by pyruvate kinase: pykF, pykA.
* (S)-Malate <=> Fumarate. (S)-Malate <=> Fumarate + H2O (R01082, EC 4.2.1.2). Catalysed by fumarate hydratase, class I: fumB (APECO1_2330), fumA (APECO1_695); fumarate hydratase, class II: fumC (APECO1_694); fumarate hydratase E: yggD (APECO1_3599).
* Fumarate => Succinate. Quinone + Succinate <=> Hydroquinone + Fumarate (R02164, EC 1.3.5.1). Catalysed by succinate dehydrogenase flavoprotein subunit: frdA (APECO1_2235); succinate dehydrogenase iron-sulfur subunit: frdB (APECO1_2236); succinate dehydrogenase subunit C: frdC (APECO1_2237); succinate dehydrogenase subunit D: frdD (APECO1_2238).
* (S)-Malate <=> Oxaloacetate. (S)-Malate + FAD <=> Oxaloacetate + FADH2 (R01257, EC 1.1.5.4). Catalysed by malate dehydrogenase (quinone): mqo (APECO1_4349).
* (S)-Lactate => Pyruvate. (S)-Lactate + 2 Ferricytochrome c <=> Pyruvate + 2 Ferrocytochrome c + 2 H+ (R00196, EC 1.1.2.3). Catalysed by L-lactate dehydrogenase (cytochrome): lldD (APECO1_2850).
* (S)-Lactate <=> Pyruvate. (S)-Lactate + NAD+ <=> Pyruvate + NADH + H+ (R00703, EC 1.1.1.27). Catalysed by L-lactate dehydrogenase: APECO1_2404.
* Ethanol <=> Acetaldehyde. Ethanol + NADP+ <=> Acetaldehyde + NADPH + H+ (R00746, EC 1.1.1.2). Catalysed by alcohol/geraniol dehydrogenase (NADP+): yjgB (APECO1_2125); alcohol dehydrogenase (NADP+): yahK (APECO1_1661).
* Acetaldehyde <=> Acetyl-CoA. Acetaldehyde + CoA + NAD+ <=> Acetyl-CoA + NADH + H+ (R00228, EC 1.2.1.10). Catalysed by aldehyde dehydrogenase: eutE (APECO1_4102); acetaldehyde dehydrogenase / alcohol dehydrogenase: adhE (APECO1_355).
* Acetaldehyde <=> Acetate. Acetaldehyde + NADP+ + H2O <=> Acetate + NADPH + H+ (R00711, EC 1.2.1.-). Catalysed by aldehyde dehydrogenase: aldB (APECO1_2866).
* Ethanol <=> Acetaldehyde. Ethanol + NAD+ <=> Acetaldehyde + NADH + H+ (R00754, EC 1.1.1.1). Catalysed by S-(hydroxymethyl)glutathione dehydrogenase / alcohol dehydrogenase: adhC (APECO1_1645); alcohol dehydrogenase: eutG (APECO1_4104); acetaldehyde dehydrogenase / alcohol dehydrogenase: adhE; alcohol dehydrogenase, propanol-preferring: adhP (APECO1_614); alcohol dehydrogenase: yiaY (APECO1_2864).
* (R)-S-Lactoylglutathione => (R)-Lactate. (R)-S-Lactoylglutathione + H2O <=> Glutathione + (R)-Lactate (R01736, EC 3.1.2.6). Catalysed by hydroxyacylglutathione hydrolase: gloB (APECO1_1778), ycbL (APECO1_39).
* (R)-Lactaldehyde <=> Methylglyoxal. (R)-Lactaldehyde + NAD+ <=> Methylglyoxal + NADH + H+ (R02527, EC 1.1.1.79). Catalysed by glyoxylate/hydroxypyruvate reductase: ycdW (APECO1_118).
* Methylglyoxal => Pyruvate. Methylglyoxal + NAD+ + H2O <=> Pyruvate + NADH + H+ (R00203, EC 1.2.1.22). Catalysed by lactaldehyde dehydrogenase / glycolaldehyde dehydrogenase: aldA (APECO1_566).
* (S)-Lactaldehyde => (S)-Lactate. (S)-Lactaldehyde + NAD+ + H2O <=> (S)-Lactate + NADH + H+ (R01446, EC 1.2.1.22). Catalysed by lactaldehyde dehydrogenase / glycolaldehyde dehydrogenase: aldA.
* Methylglyoxal => (R)-Lactate. (R)-Lactate <=> Methylglyoxal + H2O (R09796, EC 4.2.1.130). Catalysed by D-lactate dehydratase / protein deglycase: hchA (APECO1_1002).
* (R)-S-Lactoylglutathione <=> Methylglyoxal. (R)-S-Lactoylglutathione <=> Glutathione + Methylglyoxal (R02530, EC 4.4.1.5). Catalysed by lactoylglutathione lyase: gloA (APECO1_733).

[Other genes on the map]
* tkrA (APECO1_2895): 2-ketoaldonate reductase/glyoxylate reductase [K00090; EC 1.1.1.79, 1.1.1.81, 1.1.1.215]
* ycgM (APECO1_293): putative isomerase [K29029; EC 5.3.2.2]

[Compounds on the reference map, across all species]
Pyruvate; Acetyl-CoA; Acetate; Oxaloacetate; Succinate; Formate; Thiamin diphosphate; Phosphoenolpyruvate; Malonyl-CoA; Acetaldehyde; Fumarate; (S)-Malate; (S)-Lactate; Acetyl phosphate; (R)-Lactate; Acetoacetyl-CoA; (S)-Lactaldehyde; Ethanol; Methylglyoxal; (R)-Lactaldehyde; (R)-2-Hydroxybutane-1,2,4-tricarboxylate; (R)-2-Ethylmalate; alpha-Isopropylmalate; Acetylenedicarboxylate; (R)-S-Lactoylglutathione; 2-Hydroxyethylenedicarboxylate; 2-(alpha-Hydroxyethyl)thiamine diphosphate; Acetyl adenylate; 2-Propylmalate; Enzyme N6-(lipoyl)lysine; Enzyme N6-(dihydrolipoyl)lysine; [Dihydrolipoyllysine-residue acetyltransferase] S-acetyldihydrolipoyllysine

[Modules complete in this genome]
* Phosphate acetyltransferase-acetate kinase pathway, acetyl-CoA => acetate (M00579)
* CAM (Crassulacean acid metabolism), dark (M00168)
* Pyruvate oxidation, pyruvate => acetyl-CoA (M00307)

[Related pathways]
* Glycolysis / Gluconeogenesis; Citrate cycle (TCA cycle); Fatty acid biosynthesis; Alanine, aspartate and glutamate metabolism; Glycine, serine and threonine metabolism; Valine, leucine and isoleucine biosynthesis; Lysine biosynthesis; Glyoxylate and dicarboxylate metabolism; Propanoate metabolism; Butanoate metabolism; Nicotinate and nicotinamide metabolism
